# Biosynthesis of various siderophores - Halomonas sp. TD01
KEGG pathway hbp00975
Organism: Halomonas sp. TD01 (Prokaryotes > Bacteria > other Gammaproteobacteria > Halomonas)
Derived from the reference map by orthology, which does not show that the pathway is active here.
Class: Metabolism > Biosynthesis of other secondary metabolites

Reactions
Links L-Aspartate 4-semialdehyde and L-2,4-Diaminobutanoate. L-Glutamate + L-Aspartate 4-semialdehyde <=> 2-Oxoglutarate + L-2,4-Diaminobutanoate (R06977, EC 2.6.1.76). Catalysed by diaminobutyrate-2-oxoglutarate transaminase: HPTD01_3120.
Cadaverine + FADH2 + Oxygen <=> N-Hydroxycadaverine + FAD + H2O (R13598, EC 1.14.13.-). Catalysed by putrescine/cadaverine/1,3-diaminopropane N-hydroxylase: HPTD01_1399.

Other genes on the map
HPTD01_1400: Siderophore biosynthesis L-2,4-diaminobutyrate decarboxylase [K28682; EC 4.1.1.18]
